B_producta (DriesClose/Validation-PaRMMoSaHN): PWY-8440
Organism: an organism or community that the file does not name
16 reactions and 9 genes.

1. Adenosine:phosphate alpha-D-ribosyltransferase, EC 2.4.2.1
   Phosphate + Adenosine <-> Adenine + Ribose 1-phosphate  (cytosol)
   Genes: OCPOBL_05455 or OCPOBL_14015 or OCPOBL_15865
   KEGG R01561; MetaNetX MNXR103343

2. Deoxyadenosine:orthophosphate ribosyltransferase, EC 2.4.2.1
   Phosphate + Deoxyadenosine <-> Adenine + deoxyribose-1-phosphate  (cytosol)
   Genes: OCPOBL_05455 or OCPOBL_14015 or OCPOBL_15865
   KEGG R02557; MetaNetX MNXR103344

3. Deoxyguanosine:orthophosphate ribosyltransferase, EC 2.4.2.1
   Phosphate + Deoxyguanosine <-> Guanine + deoxyribose-1-phosphate  (cytosol)
   Genes: OCPOBL_05455 or OCPOBL_14015 or OCPOBL_15865
   KEGG R01969; MetaNetX MNXR103346

4. guanosine:phosphate alpha-D-ribosyltransferase, EC 2.4.2.1
   Phosphate + Guanosine <-> Ribose 1-phosphate + Guanine  (cytosol)
   Genes: OCPOBL_05455 or OCPOBL_14015 or OCPOBL_15865
   KEGG R02147; MetaNetX MNXR103345

5. inosine:phosphate alpha-D-ribosyltransferase, EC 2.4.2.1
   Phosphate + Inosine <-> Ribose 1-phosphate + HYXN  (cytosol)
   Genes: OCPOBL_05455 or OCPOBL_14015 or OCPOBL_15865
   KEGG R01863; MetaNetX MNXR103347

6. Deoxyinosine:orthophosphate ribosyltransferase, EC 2.4.2.1
   Phosphate + Deoxyinosine <-> HYXN + deoxyribose-1-phosphate  (cytosol)
   Genes: OCPOBL_05455 or OCPOBL_14015 or OCPOBL_15865
   KEGG R02748; MetaNetX MNXR103348

7. deoxyuridine:orthophosphate 2-deoxy-D-ribosyltransferase, EC 2.4.2.1
   Phosphate + Deoxyuridine <-> Uracil + deoxyribose-1-phosphate  (cytosol)
   Genes: OCPOBL_05455 or OCPOBL_14015 or OCPOBL_15865
   KEGG R02484; MetaNetX MNXR97818

8. purine-nucleoside:phosphate ribosyltransferase, EC 2.4.2.1
   Phosphate + Nebularine <-> Ribose 1-phosphate + Purine  (cytosol)
   Genes: OCPOBL_05455 or OCPOBL_14015 or OCPOBL_15865
   KEGG R08368; MetaNetX MNXR103350

9. 1,2-Ethanediol:NAD+ oxidoreductase, EC 1.1.1.77
   NAD + 1,2-Ethanediol <-> H+ + NADH + Glycolaldehyde  (cytosol)
   Genes: OCPOBL_06500 or OCPOBL_08295 or OCPOBL_14770 or OCPOBL_15640 or OCPOBL_18875
   KEGG R01781; MetaNetX MNXR107167

10. Propane-1,2-diol:NAD+ oxidoreductase, EC 1.1.1.77
   NAD + 1,2-Propanediol <-> H+ + NADH + L-Lactaldehyde  (cytosol)
   Genes: OCPOBL_06500 or OCPOBL_08295 or OCPOBL_14770 or OCPOBL_15640 or OCPOBL_18875
   KEGG R02257; MetaNetX MNXR107413

11. L-Fuculose-1-phosphate lactaldehyde-lyase, EC 4.1.2.17
   L-Fuculose1-phosphate <-> Glycerone-phosphate + L-Lactaldehyde  (cytosol)
   Genes: OCPOBL_27085
   KEGG R02262; MetaNetX MNXR99470

12. (S)-Propane-1,2-diol:NAD+ oxidoreductase, EC 1.1.1.77
   NAD + (2S)-propane-1,2-diol <-> H+ + NADH + L-Lactaldehyde  (cytosol)
   Genes: OCPOBL_06500 or OCPOBL_08295 or OCPOBL_14770 or OCPOBL_15640 or OCPOBL_18875

13. N-Ribosylnicotinamide:orthophosphate ribosyltransferase, EC 2.4.2.1
   Phosphate + N-Ribosylnicotinamide -> H+ + Ribose 1-phosphate + Nicotinamide  (cytosol)
   Genes: OCPOBL_05455 or OCPOBL_14015 or OCPOBL_15865
   KEGG R02294; MetaNetX MNXR103048

14. Nicotinate D-ribonucleoside:orthophosphate ribosyltransferase, EC 2.4.2.1
   Phosphate + Nicotinate D-ribonucleoside -> H+ + Ribose 1-phosphate + Niacin  (cytosol)
   Genes: OCPOBL_05455 or OCPOBL_14015 or OCPOBL_15865
   KEGG R02295; MetaNetX MNXR102011

15. Xanthosine:orthophosphate ribosyltransferase, EC 2.4.2.1
   Phosphate + Xanthosine -> Ribose 1-phosphate + XAN  (cytosol)
   Genes: OCPOBL_05455 or OCPOBL_14015 or OCPOBL_15865
   KEGG R02297; MetaNetX MNXR103349

16. (R)-Propane-1,2-diol:NAD+ oxidoreductase, EC 1.1.1.77
   NAD + (R)-1,2-Propanediol <-> H+ + NADH + D-Lactaldehyde  (cytosol)
   Genes: OCPOBL_06500 or OCPOBL_08295 or OCPOBL_14770 or OCPOBL_15640 or OCPOBL_18875
   KEGG R03080; MetaNetX MNXR95713

Genes: OCPOBL_05455, OCPOBL_14015, OCPOBL_15865, OCPOBL_06500, OCPOBL_08295, OCPOBL_14770, OCPOBL_15640, OCPOBL_18875, OCPOBL_27085